Alanine, aspartate and glutamate metabolism in Staphylococcus aureus subsp. aureus str. Newman
Subsystem of 426430.24 (emmamglass/PATHGENN), a genome-scale metabolic model of Staphylococcus aureus subsp. aureus str. Newman. It holds 18 reactions and 22 genes.
The model file names no subsystems; reactions are grouped by the subsystem or pathway that their identifiers have in BiGG, VMH, KEGG or MetaCyc, so a group may be only a fragment of its pathway.
Identifiers like par:Psyc_1388 are KEGG genes, often of other species, which seem to stand in for this genome's matching genes.

1. Alanine--Glyoxylate Aminotransferase, EC 2.6.1.44
   L-Alanine + Glyoxalate <-> Pyruvate + Glycine  (cytosol)
   Genes: par:Psyc_1388

2. L-Alanine:NAD+ oxidoreductase (deaminating), EC 1.4.1.1
   H2O + NAD + L-Alanine <-> NADH + NH3 + Pyruvate + H+  (cytosol)
   Genes: sah:SaurJH1_1800 or sau:SA1272 or ave:Arcve_0937

3. (S)-1-Pyrroline-5-Carboxylate:Nadp+ Oxidoreductase, EC 1.5.1.12
   2 H2O + NADP + 1-Pyrroline-5-carboxylate <-> NADPH + L-Glutamate + H+  (cytosol)
   Genes: sau:SA2341 or let:O77CONTIG1_03057

4. Glucosamine--Fructose-6-Phosphate Aminotransferase (Isomerizing), EC 2.6.1.16
   L-Glutamine + D-fructose-6-phosphate <-> L-Glutamate + D-Glucosamine phosphate  (cytosol)
   Genes: sam:MW2080

5. GOGAT, EC 1.4.1.13
   NADP + 2 L-Glutamate <-> NADPH + 2-Oxoglutarate + L-Glutamine + H+  (cytosol)
   Genes: sac:SACOL0514 or sam:MW0427

6. Glutamate Dehydrogenase 2, EC 1.4.1.3, 1.4.1.4
   H2O + NADP + L-Glutamate <-> NADPH + NH3 + 2-Oxoglutarate + H+  (cytosol)
   Genes: sac:SACOL0514 or sam:MW0427

7. Gaba Transaminase, EC 2.6.1.19
   2-Oxoglutarate + GABA <-> 4-Oxobutanoate + L-Glutamate  (cytosol)
   Genes: sac:SACOL2620

8. 1-Pyrroline-5-Carboxylate Dehydrogenase, EC 1.5.1.12
   2 H2O + NAD + 1-Pyrroline-5-carboxylate <-> NADH + L-Glutamate + H+  (cytosol)
   Genes: sau:SA2341 or let:O77CONTIG1_03057

9. L-Glutamate:NAD+ oxidoreductase (deaminating), EC 1.4.1.2, 1.4.1.3, 1.4.1.4
   H2O + NAD + L-Glutamate <-> NADH + NH3 + 2-Oxoglutarate + H+  (cytosol)
   Genes: sau:SA0819

10. 2-Oxoglutaramate amidohydrolase, EC 3.5.1.-, 3.5.1.111, 3.5.1.3
   2-Oxoglutaramate + H2O <-> NH3 + 2-Oxoglutarate  (cytosol)
   Genes: sac:SACOL2021

11. 2-oxoglutarate-glutamate aminotransferase, EC 2.6.1.1
   2-Oxoglutarate + L-Aspartate <-> L-Glutamate + Oxaloacetate  (cytosol)
   Genes: tphg:FUT81_09625

12. Glutamate-Ammonia Ligase, EC 6.3.1.2
   ATP + NH3 + L-Glutamate -> ADP + Phosphate + L-Glutamine + H+  (cytosol)
   Genes: sam:MW1192

13. GLUN, EC 3.5.1.2, 3.5.1.38, 6.3.5.4
   H2O + L-Glutamine -> NH3 + L-Glutamate  (cytosol)
   Genes: haxi:HAALTHF_04080n or sas:SAS1137 or sau:SA1045

14. 2-Oxosuccinamate amidohydrolase, EC 3.5.1.-, 3.5.1.3
   2-Oxosuccinamate + H2O <-> NH3 + Oxaloacetate  (cytosol)
   Genes: sac:SACOL2021

15. 2-(Nomega-L-arginino)succinate arginine-lyase (fumarate-forming), EC 4.3.2.1
   L-Argininosuccinate <-> L-Arginine + Fumarate  (cytosol)
   Genes: cbol:CGC65_22565 or sau:SA0821

16. ARGSS, EC 6.3.4.5
   Citrulline + ATP + L-Aspartate -> PPi + AMP + 2 H+ + L-Argininosuccinate  (cytosol)
   Genes: sau:SA0822

17. ASNN, EC 3.5.1.1, 3.5.1.38
   L-Asparagine + H2O -> NH3 + L-Aspartate  (cytosol)
   Genes: sac:SACOL1519 or lec:LGMK_02530

18. L-Aspartate:ammonia ligase (AMP-forming), EC 6.3.1.1, 6.3.5.4
   ATP + NH3 + L-Aspartate -> PPi + AMP + 2 H+ + L-Asparagine  (cytosol)